blankName (saracardoso/Metabolic_Models): Glycosphingolipid biosynthesis-globo series
Organism: Homo sapiens
10 reactions and 13 genes.

reaction | equation | compartment | EC | gene rule | PMID
MAR00806 | globotriaosylceramide + UDP-N-acetyl-D-galactosamine -> globoside + H+ + UDP | lysosome | 2.4.1.79 | B3GALNT1 | - Closed in the default model.
MAR00801 | LacCer pool + UDP-galactose -> globotriaosylceramide + H+ + UDP | cytosol | 2.4.1.228 | A4GALT | -
MAR00803 | globotriaosylceramide + H2O -> galactose + LacCer pool | cytosol | 3.2.1.22 | GLA | -
MAR00805 | globotriaosylceramide + UDP-N-acetyl-D-galactosamine -> globoside + H+ + UDP | cytosol | 2.4.1.79 | B3GALNT1 | - Closed in the default model.
MAR00807 | globoside + H2O -> globotriaosylceramide + N-acetylgalactosamine | cytosol | 3.2.1.52 | HEXB or HEXD or HEXA | -
MAR00809 | globoside + UDP-galactose -> galactosylgloboside + H+ + UDP | cytosol | 2.4.1.- | B3GALT5 | -
MAR00812 | CMP-N-acetylneuraminate + galactosylgloboside -> CMP + monosialylgalactosylgloboside | cytosol | 2.4.99.4 | ST3GAL1 or ST3GAL4 or ST3GAL2 | -
MAR00814 | monosialylgalactosylgloboside + UDP-N-acetyl-D-galactosamine -> H+ + UDP + V3(NeuAc)2-Gb5Cer | cytosol | 2.4.99.8 | ST8SIA1 | -
MAR00810 | globoside + UDP-N-acetyl-D-galactosamine -> H+ + IV3GalNAca-Gb4Cer + UDP | cytosol | 2.4.1.88 | GBGT1 | -
MAR00811 | H2O + IV3GalNAca-Gb4Cer -> globoside + N-acetylgalactosamine | cytosol | 3.2.1.49 | NAGA | -

Genes: A4GALT, GLA, B3GALNT1, HEXB, HEXD, HEXA, B3GALT5, GBGT1, NAGA, ST3GAL1, ST3GAL4, ST3GAL2, ST8SIA1